# Homologous recombination - Rhizobium leguminosarum bv. trifolii WSM2304
KEGG pathway rlt03440
Organism: Rhizobium leguminosarum bv. trifolii WSM2304 (Prokaryotes > Bacteria > Alphaproteobacteria > Rhizobium)
The steps and any description are KEGG's general ones. This genome's genes are matched to them by orthology.
Only part of this genome's gene assignments is listed here.
Class: Genetic Information Processing > Replication and repair

Homologous recombination (HR) is essential for the accurate repair of DNA double-strand breaks (DSBs), potentially lethal lesions. HR takes place in the late S-G2 phase of the cell cycle and involves the generation of a single-stranded region of DNA, followed by strand invasion, formation of a Holliday junction, DNA synthesis using the intact strand as a template, branch migration and resolution. It is investigated that RecA/Rad51 family proteins play a central role. The breast cancer susceptibility protein Brca2 and the RecQ helicase BLM (Bloom syndrome mutated) are tumor suppressors that maintain genome integrity, at least in part, through HR.

[Genes]
Rleg2_4062: Polyribonucleotide nucleotidyltransferase [K00962; EC 2.7.7.8]
Rleg2_3217: crossover junction endodeoxyribonuclease RuvC [K01159; EC 3.1.21.10]
Rleg2_1050: replicative DNA helicase [K02314; EC 5.6.2.3]
Rleg2_2703: DNA primase [K02316; EC 2.7.7.101]
Rleg2_4103: DNA polymerase I [K02335; EC 2.7.7.7]
Rleg2_1283: DNA polymerase III, alpha subunit [K02337; EC 2.7.7.7]
Rleg2_4329: DNA polymerase III, beta subunit [K02338; EC 2.7.7.7]
Rleg2_1071: DNA polymerase III chi subunit HolC [K02339; EC 2.7.7.7]
Rleg2_3926: DNA polymerase III, delta subunit [K02340; EC 2.7.7.7]
Rleg2_1804: DNA-directed DNA polymerase [K02341; EC 2.7.7.7]
Rleg2_2577: Exonuclease RNase T and DNA polymerase III [K02342; EC 2.7.7.7]
Rleg2_3939: DNA polymerase III, epsilon subunit [K02342; EC 2.7.7.7]
Rleg2_5660: Exonuclease RNase T and DNA polymerase III [K02342; EC 2.7.7.7]
Rleg2_4077: DNA polymerase III, subunits gamma and tau [K02343; EC 2.7.7.7]
Rleg2_3221: Holliday junction DNA helicase RuvB [K03551; EC 5.6.2.4]
Rleg2_2702: ATP-dependent DNA helicase RecQ [K03654; EC 5.6.2.4]
Rleg2_0182: putative transcriptional regulator [K03655; EC 5.6.2.4]
Rleg2_1728: ATP-dependent DNA helicase RecG [K03655; EC 5.6.2.4]
Rleg2_2458: putative transcriptional regulator [K03655; EC 5.6.2.4]
Rleg2_0230: UvrD/REP helicase [K03657; EC 5.6.2.4]
Rleg2_2563: UvrD/REP helicase [K03657; EC 5.6.2.4]
Rleg2_3657: primosomal protein N' [K04066; EC 5.6.2.4]
Rleg2_3959: double-strand break repair helicase AddA [K16898; EC 5.6.2.4, 3.1.-.-]
Rleg2_3960: double-strand break repair protein AddB [K16899; EC 5.6.2.4, 3.1.-.-]
